A KEGG organism pathway
Organism: Staphylococcus aureus RF122 (Prokaryotes > Bacteria > Bacilli > Staphylococcus)
The steps and any description are KEGG's general ones. This genome's genes are matched to them by orthology.

Reaction sequence 1:
Step 1: Acetyl-CoA + Oxaloacetate <=> Citrate. Citrate + CoA <=> Acetyl-CoA + H2O + Oxaloacetate (R00351, EC 2.3.3.1, 2.3.3.5). Catalysed by citrate synthase: citZ (SAB1554c).
Step 2: Citrate <=> Isocitrate. Citrate <=> cis-Aconitate + H2O (R01325, EC 4.2.1.3). Catalysed by aconitate hydratase: citB (SAB1207). Then: Isocitrate <=> cis-Aconitate + H2O (R01900, EC 4.2.1.3). Catalysed by aconitate hydratase: citB. Alternatively: Citrate <=> Isocitrate (R01324, EC 4.2.1.3). Catalysed by aconitate hydratase: citB.
Step 3: Isocitrate => 2-Oxoglutarate. Isocitrate + NADP+ <=> Oxalosuccinate + NADPH + H+ (R01899, EC 1.1.1.42). Catalysed by isocitrate dehydrogenase: citC (SAB1553c). Then: Oxalosuccinate <=> 2-Oxoglutarate + CO2 (R00268, EC 1.1.1.42). Catalysed by isocitrate dehydrogenase: citC. Alternatively: Isocitrate + NADP+ <=> 2-Oxoglutarate + CO2 + NADPH + H+ (R00267, EC 1.1.1.42). Catalysed by isocitrate dehydrogenase: citC.
Step 4: 2-Oxoglutarate + Enzyme N6-(lipoyl)lysine => [Dihydrolipoyllysine-residue succinyltransferase] S-succinyldihydrolipoyllysine. 2-Oxoglutarate + Thiamin diphosphate <=> 3-Carboxy-1-hydroxypropyl-ThPP + CO2 (R00621, EC 1.2.4.2). Catalysed by 2-oxoglutarate dehydrogenase E1 component: odhA (SAB1269c). Then: 3-Carboxy-1-hydroxypropyl-ThPP + Enzyme N6-(lipoyl)lysine <=> [Dihydrolipoyllysine-residue succinyltransferase] S-succinyldihydrolipoyllysine + Thiamin diphosphate (R03316, EC 1.2.4.2). Catalysed by 2-oxoglutarate dehydrogenase E1 component: odhA. Alternatively: 2-Oxoglutarate + Enzyme N6-(lipoyl)lysine <=> [Dihydrolipoyllysine-residue succinyltransferase] S-succinyldihydrolipoyllysine + CO2 (R01700, EC 1.2.4.2). Catalysed by 2-oxoglutarate dehydrogenase E1 component: odhA.
Step 5: [Dihydrolipoyllysine-residue succinyltransferase] S-succinyldihydrolipoyllysine <=> Succinyl-CoA + Enzyme N6-(dihydrolipoyl)lysine. Succinyl-CoA + Enzyme N6-(dihydrolipoyl)lysine <=> CoA + [Dihydrolipoyllysine-residue succinyltransferase] S-succinyldihydrolipoyllysine (R02570, EC 2.3.1.61). Catalysed by 2-oxoglutarate dehydrogenase E2 component (dihydrolipoamide succinyltransferase): odhB (SAB1268c).
Step 6: Enzyme N6-(dihydrolipoyl)lysine <=> Enzyme N6-(lipoyl)lysine. Enzyme N6-(dihydrolipoyl)lysine + NAD+ <=> Enzyme N6-(lipoyl)lysine + NADH + H+ (R07618, EC 1.8.1.4). Catalysed by dihydrolipoyl dehydrogenase: pdhD (SAB0962), SAB1391c.
Alternative to steps 4-5: 2-Oxoglutarate <=> Succinyl-CoA. 2 Reduced ferredoxin + Succinyl-CoA + CO2 + 2 H+ <=> 2 Oxidized ferredoxin + 2-Oxoglutarate + CoA (R01197, EC 1.2.7.11, 1.2.7.3). Catalysed by 2-oxoglutarate/2-oxoacid ferredoxin oxidoreductase subunit alpha: SAB1151; 2-oxoglutarate/2-oxoacid ferredoxin oxidoreductase subunit beta: SAB1152.
Step 7: Succinyl-CoA <=> Succinate. ATP + Succinate + CoA <=> ADP + Orthophosphate + Succinyl-CoA (R00405, EC 6.2.1.5). Catalysed by succinyl-CoA synthetase alpha subunit: SAB1110; succinyl-CoA synthetase beta subunit: SAB1109.
Step 8: Succinate <=> Fumarate. Quinone + Succinate <=> Hydroquinone + Fumarate (R02164, EC 1.3.5.1). Catalysed by succinate dehydrogenase flavoprotein subunit: sdhA (SAB1012); succinate dehydrogenase iron-sulfur subunit: sdhB (SAB1013); succinate dehydrogenase cytochrome b subunit: sdhC (SAB1011).
Step 9: Fumarate <=> (S)-Malate. (S)-Malate <=> Fumarate + H2O (R01082, EC 4.2.1.2). Catalysed by fumarate hydratase, class II: citG (SAB1784c).
Step 10: (S)-Malate => Oxaloacetate. (S)-Malate + Quinone <=> Oxaloacetate + Hydroquinone (R00361, EC 1.1.5.4). Catalysed by malate dehydrogenase (quinone): mqo (SAB2480c), mqo (SAB2244c).

Reaction sequence 2:
Step 1: Pyruvate + Thiamin diphosphate => 2-(alpha-Hydroxyethyl)thiamine diphosphate. Pyruvate + Thiamin diphosphate <=> 2-(alpha-Hydroxyethyl)thiamine diphosphate + CO2 (R00014, EC 1.2.4.1). Catalysed by pyruvate dehydrogenase E1 component subunit alpha: pdhA (SAB0959); pyruvate dehydrogenase E1 component subunit beta: pdhB (SAB0960).
Step 2: 2-(alpha-Hydroxyethyl)thiamine diphosphate + Enzyme N6-(lipoyl)lysine <=> [Dihydrolipoyllysine-residue acetyltransferase] S-acetyldihydrolipoyllysine + Thiamin diphosphate (R03270, EC 1.2.4.1). Catalysed by pyruvate dehydrogenase E1 component subunit alpha: pdhA; pyruvate dehydrogenase E1 component subunit beta: pdhB.
Step 3: [Dihydrolipoyllysine-residue acetyltransferase] S-acetyldihydrolipoyllysine <=> Acetyl-CoA + Enzyme N6-(dihydrolipoyl)lysine. Acetyl-CoA + Enzyme N6-(dihydrolipoyl)lysine <=> CoA + [Dihydrolipoyllysine-residue acetyltransferase] S-acetyldihydrolipoyllysine (R02569, EC 2.3.1.12). Catalysed by pyruvate dehydrogenase E2 component (dihydrolipoyllysine-residue acetyltransferase): pdhC (SAB0961).
Alternative to steps 1-3: Pyruvate => Acetyl-CoA. Pyruvate + CoA + NAD+ <=> Acetyl-CoA + CO2 + NADH + H+ (R00209, EC 1.2.1.104). Catalysed by pyruvate dehydrogenase E1 component subunit alpha: pdhA; pyruvate dehydrogenase E1 component subunit beta: pdhB; dihydrolipoyl dehydrogenase: pdhD, SAB1391c; pyruvate dehydrogenase E2 component (dihydrolipoyllysine-residue acetyltransferase): pdhC. Alternatively: 2 Reduced ferredoxin + Acetyl-CoA + CO2 + 2 H+ <=> 2 Oxidized ferredoxin + Pyruvate + CoA (R01196, EC 1.2.7.11). Catalysed by 2-oxoglutarate/2-oxoacid ferredoxin oxidoreductase subunit alpha: SAB1151; 2-oxoglutarate/2-oxoacid ferredoxin oxidoreductase subunit beta: SAB1152.
Step 4: Enzyme N6-(dihydrolipoyl)lysine <=> Enzyme N6-(lipoyl)lysine. Reaction R07618 (pdhD, SAB1391c), as in step 6 of reaction sequence 1.

Further reactions:
Oxaloacetate => Phosphoenolpyruvate. ATP + Oxaloacetate <=> ADP + Phosphoenolpyruvate + CO2 (R00341, EC 4.1.1.49). Catalysed by phosphoenolpyruvate carboxykinase (ATP): pckA (SAB1646).
Pyruvate => Oxaloacetate. ATP + Pyruvate + HCO3- <=> ADP + Orthophosphate + Oxaloacetate (R00344, EC 6.4.1.1). Catalysed by pyruvate carboxylase: SAB0979.

Name of this pathway: Citrate cycle (TCA cycle) - Staphylococcus aureus RF122
KEGG pathway sab00020
Class: Metabolism > Carbohydrate metabolism

Modules complete in this genome:
Citrate cycle, first carbon oxidation, oxaloacetate => 2-oxoglutarate (M00010)
Citrate cycle, second carbon oxidation, 2-oxoglutarate => oxaloacetate (M00011)
Gluconeogenesis, oxaloacetate => fructose-6P (M00003)
Citrate cycle (TCA cycle, Krebs cycle) (M00009)
Pyruvate oxidation, pyruvate => acetyl-CoA (M00307)
